Pyruvate metabolism in an organism or community that the file does not name
Subsystem of bg11-EX_photon_e478.046-treatment_1h_31.5Context_Model (extrevaro/e-merlin), a genome-scale metabolic model of an organism or community that the file does not name. It holds 5 reactions and 5 genes.
The model file names no subsystems; reactions are grouped by the subsystem or pathway that their identifiers have in BiGG, VMH, KEGG or MetaCyc, so a group may be only a fragment of its pathway.

1. Acetate kinase, EC 2.7.2.1, 2.7.2.15
   ATP C10H12N5O13P3 + Acetate <=> ADP C10H12N5O10P2 + Acetyl phosphate  (cytosol)
   Genes: SGL_RS05025

2. Phosphotransacetylase, EC 2.3.1.8
   Acetyl-CoA + Phosphate <=> Coenzyme A + Acetyl phosphate  (cytosol)
   Genes: SGL_RS07720

3. Acetyl-CoA synthetase, EC 6.2.1.1
   ATP C10H12N5O13P3 + Coenzyme A + Acetate => Diphosphate + Acetyl-CoA + AMP C10H12N5O7P  (cytosol)
   Genes: SGL_RS15030

4. D-Lactaldehyde NAD+ oxidoreductase (glutathione-formylating)
   Nicotinamide adenine dinucleotide + Reduced glutathione + D-Lactaldehyde <=> H+ + Nicotinamide adenine dinucleotide - reduced + (R)-S-Lactoylglutathione  (cytosol)
   Genes: SGL_RS04900

5. D-lactate dehydrogenase, EC 1.1.1.28
   Nicotinamide adenine dinucleotide + D-Lactate <=> H+ + Nicotinamide adenine dinucleotide - reduced + Pyruvate  (cytosol)
   Genes: SGL_RS17385

Genes: SGL_RS05025, SGL_RS15030, SGL_RS04900, SGL_RS17385, SGL_RS07720